One subsystem of Path2Models BMID000000142234, a genome-scale metabolic model of Mannheimia haemolytica M42548: 23 reactions and 25 genes.
The model assigns no subsystems; reactions are grouped by the KEGG pathway of their KEGG reaction, so a group may be only a fragment of its pathway. Arrows are two-way because the pipeline did not curate directions.

- H(+) + phosphate + L-selenocysteinyl-tRNA(Sec) <=> selenophosphate + L-seryl-tRNA(Sec) in the intracellular. selenophosphate:L-seryl-tRNASec selenium transferase (EC 2.9.1.1), encoded by MHH_c06070. KEGG R08219.
- H(+) + ATP + L-serine + tRNA(Sec) <=> diphosphate(3-) + AMP + L-seryl-tRNA(Sec) in the intracellular. L-serine:tRNASec ligase (AMP-forming) (EC 6.1.1.11), encoded by MHH_c15930. KEGG R08218.
- ATP + L-glutamate + tRNA(Glu) <=> diphosphate(3-) + AMP + L-glutamyl-tRNA(Glu) in the intracellular. L-glutamate:tRNA(Glu) ligase (AMP-forming) (EC 6.1.1.17, 6.1.1.24), encoded by MHH_c00880. KEGG R05578.
- H(+) + diphosphate(3-) + AMP + L-isoleucyl-tRNA(Ile) <=> L-isoleucine zwitterion + ATP + tRNA(Ile) in the intracellular. L-Isoleucine:tRNA(Ile) ligase (AMP-forming) (EC 6.1.1.5), encoded by MHH_c10040. KEGG R03656.
- H(+) + diphosphate(3-) + AMP + Asn-tRNA(Asn) <=> L-asparagine zwitterion + ATP + tRNA(Asn) in the intracellular. L-Asparagine:tRNA(Asn) ligase (AMP-forming) (EC 6.1.1.22), encoded by MHH_c21030. KEGG R03648.
- H(+) + diphosphate(3-) + AMP + L-histidyl-tRNA(His) <=> L-histidine zwitterion + ATP + tRNA(His) in the intracellular. L-Histidine:tRNA(His) ligase (AMP-forming) (EC 6.1.1.21), encoded by MHH_c00040. KEGG R03655.
- H(+) + diphosphate(3-) + AMP + L-phenylalanyl-tRNA(Phe) <=> ATP + tRNA(Phe) + L-phenylalanine in the intracellular. L-Phenylalanine:tRNA(Ala) ligase (AMP-forming) (EC 6.1.1.20), encoded by MHH_c19420 or MHH_c19430. KEGG R03660.
- 2 H(+) + diphosphate(3-) + AMP + Arg-tRNA(Arg) <=> ATP + L-argininium(1+) + tRNA(Arg) in the intracellular. L-Arginine:tRNA(Arg) ligase (AMP-forming) (EC 6.1.1.19), encoded by MHH_c03110. KEGG R03646.
- H(+) + diphosphate(3-) + AMP + Gln-tRNA(Gln) <=> ATP + L-glutamine zwitterion + tRNA(Gln) in the intracellular. L-Glutamine:tRNA(Gln) ligase (AMP-forming) (EC 6.1.1.18), encoded by MHH_c21110. KEGG R03652.
- H(+) + ATP + L-cysteine zwitterion + tRNA(Cys) <=> diphosphate(3-) + AMP + L-cysteinyl-tRNA(Cys) in the intracellular. L-Cysteine:tRNA(Cys) ligase (AMP-forming) (EC 6.1.1.16), encoded by MHH_c26960. KEGG R03650.
- H(+) + diphosphate(3-) + AMP + glycyl-tRNA(Gly) <=> glycine + ATP + tRNA(Gly) in the intracellular. glycine:tRNA(Gly) ligase (AMP-forming) (EC 6.1.1.14), encoded by MHH_c07170 or MHH_c07210. KEGG R03654.
- ATP + L-aspartate(1-) + tRNA(Asp) <=> diphosphate(3-) + AMP + L-aspartyl-tRNA(Asn) in the intracellular. L-Aspartate:tRNA(Asp) ligase (AMP-forming) (EC 6.1.1.12, 6.1.1.23), encoded by MHH_c11870. KEGG R05577.
- H(+) + diphosphate(3-) + AMP + L-seryl-tRNA(Ser) <=> ATP + L-serine + tRNA(Ser) in the intracellular. L-Serine:tRNA(Ser) ligase (AMP-forming) (EC 6.1.1.11), encoded by MHH_c15930. KEGG R03662.
- H(+) + diphosphate(3-) + AMP + Met-tRNA(Met) <=> ATP + L-methionine zwitterion + tRNA(Met) in the intracellular. L-Methionine:tRNAMet ligase (AMP-forming) (EC 6.1.1.10), encoded by MHH_c13830. KEGG R03659.
- H(+) + diphosphate(3-) + AMP + L-valyl-tRNA(Val) <=> L-valine zwitterion + ATP + tRNA(Val) in the intracellular. L-Valine:tRNAVal ligase (AMP-forming) (EC 6.1.1.9), encoded by MHH_c01080. KEGG R03665.
- H(+) + diphosphate(3-) + AMP + Ala-tRNA(Ala) <=> ATP + L-alanine zwitterion + tRNA(Ala) in the intracellular. L-Alanine:tRNA(Ala) ligase (AMP-forming) (EC 6.1.1.7), encoded by MHH_c19120. KEGG R03038.
- H(+) + ATP + L-lysinium(1+) + MNXM95609 <=> diphosphate(3-) + AMP + L-lysyl-tRNA(Lys) in the intracellular. L-Lysine:tRNALys ligase (AMP-forming) (EC 6.1.1.6), encoded by MHH_c04590 or MHH_c16540. KEGG R03658.
- H(+) + diphosphate(3-) + AMP + Leu-tRNA(Leu) <=> L-leucine zwitterion + ATP + tRNA(Leu) in the intracellular. L-Leucine:tRNA(Leu) ligase (AMP-forming) (EC 6.1.1.4), encoded by MHH_c15900. KEGG R03657.
- H(+) + diphosphate(3-) + AMP + L-threonyl-tRNA(Thr) <=> L-threonine zwitterion + ATP + tRNA(Thr) in the intracellular. L-Threonine:tRNA(Thr) ligase (AMP-forming) (EC 6.1.1.3), encoded by MHH_c28490. KEGG R03663.
- H(+) + diphosphate(3-) + AMP + L-tryptophyl-tRNA(Trp) <=> ATP + tRNA(Trp) + L-tryptophan zwitterion in the intracellular. L-Tryptophan -tRNA(Trp) ligase (AMP-forming) (EC 6.1.1.2), encoded by MHH_c02840. KEGG R03664.
- H(+) + diphosphate(3-) + AMP + L-tyrosyl-tRNA(Tyr) <=> ATP + L-tyrosine zwitterion + tRNA(Tyr) in the intracellular. L-Tyrosine:tRNA(Tyr) ligase (AMP-forming) (EC 6.1.1.1), encoded by MHH_c10400. KEGG R02918.
- H(+) + diphosphate(3-) + AMP + L-prolyl-tRNA(Pro) <=> L-proline + ATP + tRNA(Pro) in the intracellular. L-proline:tRNA(Pro) ligase (AMP-forming) (EC 6.1.1.15), encoded by MHH_c05240. KEGG R03661.
- (6S)-5,6,7,8-tetrahydrofolate + N-formylmethionyl-tRNA(fMet) <=> 10-formyltetrahydrofolate(2-) + Met-tRNA(Met) in the intracellular. 10-Formyltetrahydrofolate:L-methionyl-tRNA N-formyltransferase (EC 2.1.2.9), encoded by MHH_c04720. KEGG R03940.

Genes: MHH_c06070, MHH_c04720, MHH_c00880, MHH_c10040, MHH_c21030, MHH_c00040, MHH_c19420, MHH_c19430, MHH_c03110, MHH_c21110, MHH_c26960, MHH_c07170, MHH_c07210, MHH_c11870, MHH_c15930, MHH_c13830, MHH_c01080, MHH_c19120, MHH_c04590, MHH_c16540, MHH_c15900, MHH_c28490, MHH_c02840, MHH_c10400, MHH_c05240

Subsystem: Aminoacyl-tRNA biosynthesis